Generated by homology with MetaCyc database (JunGeng/Microbiota-D3): 3-hydroxypropanoate cycle
Organism: Streptococcus salivarius
3 reactions and 4 genes.

1. carbonic anhydrase;carbonate dehydratase;beta-carbonic anhydrase (RXN0-5224), EC 4.2.1.1
   hydrogencarbonate + H+ <-> CO2 + H2O  (system)
   Genes: WP_038676691.1
   Evidence: PMID 2433278

2. malonic semialdehyde reductase;malonate semialdehyde reductase;3-hydroxypropionate:NADP+ oxidoreductase (RXN-8974), EC 1.1.1.298
   3-oxopropanoate + NADPH + H+ -> 3-hydroxypropanoate + NADP+  (system)
   Genes: WP_038675716.1

3. acetyl-CoA carboxyltransferase;acetyl-CoA carboxylase;acetyl-CoA carboxytransferase;acetyl/propionyl-coa carboxylase alpha chain;Biotin carboxylase;acetyl CoA carboxytransferase (RXN0-5055), EC 2.1.3.15
   acetyl-CoA + a [BCCP dimer]-N6-carboxybiotinyl-L-lysine -> malonyl-CoA + a [BCCP dimer]-N6-biotinyl-L-lysine  (system)
   Genes: WP_002886662.1 or WP_022495980.1

Genes: WP_038676691.1, WP_038675716.1, WP_002886662.1, WP_022495980.1